# Phospholipid Biosynthesis CL(14:0/16:0/19:0cycw7/14:0) (PW687592)

Organism: Bacteroides sp. 1_1_14
Category: Metabolic
Propagated by homology from PW001038

## Description
Phospholipids are membrane components in E. coli. The major phospholipids of E. coli are phosphatidylethanolamine, phosphatidylglycerol, and cardiolipin. All phospholipids contain sn-glycerol-3-phosphate esterified with fatty acids at the sn-1 and sn-2 positions. The reaction starts from a glycerone phosphate (dihydroxyacetone phosphate) produced in glycolysis. The glycerone phosphate is transformed into an sn-glycerol 3-phosphate (glycerol 3 phosphate) by NADPH-driven glycerol-3-phosphate dehydrogenase. sn-Glycerol 3-phosphate is transformed to a 1-acyl-sn-glycerol 3-phosphate (lysophosphatidic acid). This can be achieved by an sn-glycerol-3-phosphate acyltransferase that interacts either with a long-chain acyl-CoA or with an acyl-[acp]. The 1-acyl-sn-glycerol 3-phosphate is transformed into a 1,2-diacyl-sn-glycerol 3-phosphate (phosphatidic acid) through a 1-acylglycerol-3-phosphate O-acyltransferase. This compound is then converted into a CPD-diacylglycerol through a CTP phosphatidate cytididyltransferase. CPD-diacylglycerol can be transformed either into an L-1-phosphatidylserine or an L-1-phosphatidylglycerol-phosphate through a phosphatidylserine synthase or a phosphatidylglycerophosphate synthase, respectively. The L-1-phosphatidylserine transforms into L-1-phosphatidylethanolamine through a phosphatidylserine decarboxylase. On the other hand, L-1-phosphatidylglycerol-phosphate gets transformed into an L-1-phosphatidyl-glycerol through a phosphatidylglycerophosphatase. These 2 products combine to produce a cardiolipin and an ethanolamine. The L-1 phosphatidyl-glycerol can also interact with cardiolipin synthase resulting in a glycerol and a cardiolipin.

## Proteins
Glycerol-3-phosphate dehydrogenase; Oxidoreductase; 1-acyl-sn-glycerol-3-phosphate acyltransferase; Phosphatidate cytidylyltransferase; Cardiolipin synthase; CDP-diacylglycerol--serine O-phosphatidyltransferase; Phosphatidylglycerophosphatase A; Pyruvate dehydrogenase

## Genes in the diagram
HMPREF9007_00327, HMPREF9007_04378, HMPREF9007_01178, HMPREF9007_01587, HMPREF9007_04812, HMPREF9007_02287, HMPREF9007_00036, HMPREF9007_04198, HMPREF9007_03144, HMPREF9007_01737

## Metabolites
acyl-[acp] ; a holo-[acyl-carrier protein]; Carbon dioxide; CDP-DG(14:0/16:0); CDP-DG(19:0cycw7/14:0); CL(14:0/16:0/19:0cycw7/14:0); Coenzyme A; Cytidine monophosphate; Cytidine triphosphate; Dihydroxyacetone phosphate; Ethanolamine; Glycerol; Glycerol 3-phosphate; Hydrogen Ion; L-Serine; LysoPA(14:0/0:0); NADP; NADPH; PA(14:0/16:0); PE(14:0/16:0); PG(14:0/16:0); PG(19:0cycw7/14:0); PGP(19:0cycw7/14:0); Phosphate; PS(14:0/16:0); Pyrophosphate; Tetradecanoyl-CoA ; Water

## Reactions among these elements
1. PG(19:0cycw7/14:0) + PG(14:0/16:0) => Glycerol + CL(14:0/16:0/19:0cycw7/14:0); catalyst: cardiolipin synthase
2. PA(14:0/16:0) + Hydrogen Ion + Cytidine triphosphate => Pyrophosphate + CDP-DG(14:0/16:0); catalyst: Phosphatidate cytidylyltransferase